One subsystem of Path2Models BMID000000141418, a genome-scale metabolic model of Dehalococcoides ethenogenes (strain 195): 2 reactions and 5 genes.
The model assigns no subsystems; reactions are grouped by the KEGG pathway of their KEGG reaction, so a group may be only a fragment of its pathway. Arrows are two-way because the pipeline did not curate directions.

1. L-Phenylalanine:2-oxoglutarate aminotransferase, EC 2.6.1.1, 2.6.1.24, 2.6.1.42, 2.6.1.5, 2.6.1.57, 2.6.1.58, 2.6.1.60, 2.6.1.7, 2.6.1.9
   2-oxoglutarate + L-phenylalanine <=> keto-phenylpyruvate + L-glutamate  (intracellular)
   Genes: DET_RS03450 or DET_RS03610 or hisC or MetaCyc_GJNF_740_MONOMER or MetaCyc_GJNF_1343_MONOMER

2. L-phenylalanine:pyruvate aminotransferase, EC 2.6.1.58
   pyruvate + L-phenylalanine <=> keto-phenylpyruvate + L-alanine zwitterion  (intracellular)
   Genes: DET_RS03450 or DET_RS03610 or hisC

Subsystem: Tropane, piperidine and pyridine alkaloid biosynthesis